Path2Models BMID000000140889: Nitrotoluene degradation
Organism: Bacillus tusciae (strain DSM 2912 / NBRC 15312 / T2)
1 reaction and 7 genes.
The model assigns no subsystems; reactions are grouped by the KEGG pathway of their KEGG reaction, so a group may be only a fragment of its pathway. Arrows are two-way because the pipeline did not curate directions.

reaction | equation | compartment | EC | gene rule | PMID
R08034 | 2,4-Diamino-6-nitrotoluene <=> 2,4-Diamino-6-hydroxylaminotoluene | intracellular | 1.12.7.2, 1.12.99.6, 1.2.7.1, 1.2.7.4, 1.2.99.2, 2.1.1.245 | Btus_2010 or Btus_2332 or Btus_2333 or Btus_2630 or Btus_2632 or Btus_2524 or Btus_2525 | -

Genes: Btus_2010, Btus_2332, Btus_2333, Btus_2630, Btus_2632, Btus_2524, Btus_2525